lane121s003964_megahit (franciscozorrilla/soil_auxo): Transport (part 2 of 2)
Organism: an organism or community that the file does not name
138 reactions and 126 genes.
The model file names no subsystems; reactions are grouped by the subsystem or pathway that their identifiers have in BiGG, VMH, KEGG or MetaCyc, so a group may be only a fragment of its pathway.

reaction | equation | compartment | EC | gene rule | PMID
L isoleucine reversible transport via proton symport | H+ [extracellular space] + L-Isoleucine [extracellular space] -> H+ [cytosol] + L-Isoleucine [cytosol] | several | - | k141_59_flag_0_multi_321_9768_len_331806_21 or k141_69_flag_0_multi_326_6397_len_235644_181 | -
Inositol transport in via ABC transport | ATP [cytosol] + H2O [cytosol] + Myo-Inositol [extracellular space] -> ADP [cytosol] + H+ [cytosol] + Myo-Inositol [cytosol] + Phosphate [cytosol] | several | - | k141_73_flag_0_multi_308_3876_len_1381611_227 | -
Isethionate transport via ABC system | ATP [cytosol] + H2O [cytosol] + Isethionate [extracellular space] -> ADP [cytosol] + H+ [cytosol] + Isethionate [cytosol] + Phosphate [cytosol] | several | - | k141_37_flag_0_multi_311_3333_len_968611_373 and k141_69_flag_0_multi_326_6397_len_235644_113 | -
Potassium ABC transporter | ATP [cytosol] + H2O [cytosol] + Potassium [extracellular space] -> ADP [cytosol] + H+ [cytosol] + Potassium [cytosol] + Phosphate [cytosol] | several | 3.6.3.10, 3.6.3.12 | k141_37_flag_0_multi_311_3333_len_968611_920 and k141_37_flag_0_multi_311_3333_len_968611_921 and k141_37_flag_0_multi_311_3333_len_968611_922 | -
Lactose transport via ABC system (import) | ATP [cytosol] + H2O [cytosol] + Lactose [extracellular space] -> ADP [cytosol] + H+ [cytosol] + Lactose [cytosol] + Phosphate [cytosol] | several | - | k141_73_flag_0_multi_308_3876_len_1381611_1146 and k141_73_flag_0_multi_308_3876_len_1381611_215 | -
Cysteate transport via ABC system | L-Cysteate [extracellular space] + ATP [cytosol] + H2O [cytosol] -> L-Cysteate [cytosol] + ADP [cytosol] + H+ [cytosol] + Phosphate [cytosol] | several | - | k141_37_flag_0_multi_311_3333_len_968611_373 and k141_69_flag_0_multi_326_6397_len_235644_113 | -
L-leucine transport via ABC system | ATP [cytosol] + H2O [cytosol] + L-Leucine [extracellular space] -> ADP [cytosol] + H+ [cytosol] + L-Leucine [cytosol] + Phosphate [cytosol] | several | - | k141_73_flag_0_multi_308_3876_len_1381611_496 and k141_73_flag_0_multi_308_3876_len_1381611_498 and k141_73_flag_0_multi_308_3876_len_1381611_499 and k141_73_flag_0_multi_308_3876_len_1381611_500 and k141_73_flag_0_multi_308_3876_len_1381611_501 | -
L leucine reversible transport via proton symport | H+ [extracellular space] + L-Leucine [extracellular space] -> H+ [cytosol] + L-Leucine [cytosol] | several | - | k141_59_flag_0_multi_321_9768_len_331806_21 or k141_69_flag_0_multi_326_6397_len_235644_181 | -
Lipoate transport via proton symport | H+ [extracellular space] + Lipoate [extracellular space] -> H+ [cytosol] + Lipoate [cytosol] | several | - | - | -
L lysine transport out via proton antiport reversible | H+ [extracellular space] + L-Lysine [cytosol] -> H+ [cytosol] + L-Lysine [extracellular space] | several | - | k141_73_flag_0_multi_308_3876_len_1381611_932 | -
L-Lyxose transport (transport mechanism unknown - evidence from biolog data) | L-Lyxose [extracellular space] <-> L-Lyxose [cytosol] | several | - | - | -
Maltose transport via ABC system | ATP [cytosol] + H2O [cytosol] + Maltose [extracellular space] -> ADP [cytosol] + H+ [cytosol] + Maltose [cytosol] + Phosphate [cytosol] | several | 3.6.3.19 | (k141_59_flag_0_multi_321_9768_len_331806_12 and k141_69_flag_0_multi_326_6397_len_235644_13) or (k141_37_flag_0_multi_311_3333_len_968611_283 and k141_73_flag_0_multi_308_3876_len_1381611_1146 and k141_73_flag_0_multi_308_3876_len_1381611_1147) | -
Maltose transport via PEP:Pyr PTS | Maltose [extracellular space] + Phosphoenolpyruvate [cytosol] -> Maltose 6'-phosphate [cytosol] + Pyruvate [cytosol] | several | - | k141_37_flag_0_multi_311_3333_len_968611_487 and k141_37_flag_0_multi_311_3333_len_968611_488 | -
L malate reversible transport via proton symport | H+ [extracellular space] + L-Malate [extracellular space] -> H+ [cytosol] + L-Malate [cytosol] | several | - | k141_59_flag_0_multi_321_9768_len_331806_62 | -
D-mannose transport via PEP:Pyr PTS | D-Mannose [extracellular space] + Phosphoenolpyruvate [cytosol] -> D-Mannose 6-phosphate [cytosol] + Pyruvate [cytosol] | several | - | k141_37_flag_0_multi_311_3333_len_968611_487 and k141_37_flag_0_multi_311_3333_len_968611_488 | -
D-methionine transport via ABC system | ATP [cytosol] + H2O [cytosol] + D-Methionine [extracellular space] -> ADP [cytosol] + H+ [cytosol] + D-Methionine [cytosol] + Phosphate [cytosol] | several | - | k141_77_flag_1_multi_352_9859_len_598219_328 or (k141_77_flag_1_multi_352_9859_len_598219_433 and k141_77_flag_1_multi_352_9859_len_598219_434 and k141_77_flag_1_multi_352_9859_len_598219_435) | -
L methionine R oxide transport via ABC system | ATP [cytosol] + H2O [cytosol] + L methionine R oxide [extracellular space] -> ADP [cytosol] + H+ [cytosol] + L methionine R oxide [cytosol] + Phosphate [cytosol] | several | - | k141_77_flag_1_multi_352_9859_len_598219_328 or (k141_77_flag_1_multi_352_9859_len_598219_433 and k141_77_flag_1_multi_352_9859_len_598219_434 and k141_77_flag_1_multi_352_9859_len_598219_435) | -
L methionine S oxide transport via ABC system | ATP [cytosol] + H2O [cytosol] + L Methionine S oxide [extracellular space] -> ADP [cytosol] + H+ [cytosol] + L Methionine S oxide [cytosol] + Phosphate [cytosol] | several | - | k141_77_flag_1_multi_352_9859_len_598219_328 or (k141_77_flag_1_multi_352_9859_len_598219_433 and k141_77_flag_1_multi_352_9859_len_598219_434 and k141_77_flag_1_multi_352_9859_len_598219_435) | -
L-methionine transport via ABC system | ATP [cytosol] + H2O [cytosol] + L-Methionine [extracellular space] -> ADP [cytosol] + H+ [cytosol] + L-Methionine [cytosol] + Phosphate [cytosol] | several | - | k141_77_flag_1_multi_352_9859_len_598219_328 or (k141_77_flag_1_multi_352_9859_len_598219_433 and k141_77_flag_1_multi_352_9859_len_598219_434 and k141_77_flag_1_multi_352_9859_len_598219_435) | -
D-Mannitol 1-phosphate transport (transport mechanism unknown - evidence from biolog data) | D-Mannitol 1-phosphate [extracellular space] <-> D-Mannitol 1-phosphate [cytosol] | several | - | - | -
Mannitol transport via PEP:Pyr PTS | D-Mannitol [extracellular space] + Phosphoenolpyruvate [cytosol] -> D-Mannitol 1-phosphate [cytosol] + Pyruvate [cytosol] | several | - | k141_37_flag_0_multi_311_3333_len_968611_487 and k141_37_flag_0_multi_311_3333_len_968611_488 | -
Manganese transport via ABC system | ATP [cytosol] + H2O [cytosol] + Manganese [extracellular space] -> ADP [cytosol] + H+ [cytosol] + Manganese [cytosol] + Phosphate [cytosol] | several | 3.6.3.35 | k141_77_flag_1_multi_352_9859_len_598219_416 and k141_77_flag_1_multi_352_9859_len_598219_417 and k141_77_flag_1_multi_352_9859_len_598219_418 and k141_77_flag_1_multi_352_9859_len_598219_419 | -
Manganese transport in via proton symport | H+ [extracellular space] + Manganese [extracellular space] -> H+ [cytosol] + Manganese [cytosol] | several | - | k141_73_flag_0_multi_308_3876_len_1381611_247 | -
Molybdate transport via ABC system | ATP [cytosol] + H2O [cytosol] + Molybdate [extracellular space] -> ADP [cytosol] + H+ [cytosol] + Molybdate [cytosol] + Phosphate [cytosol] | several | 3.6.3.29 | k141_73_flag_0_multi_308_3876_len_1381611_365 or k141_73_flag_0_multi_308_3876_len_1381611_757 or (k141_37_flag_0_multi_311_3333_len_968611_124 and k141_69_flag_0_multi_326_6397_len_235644_147 and k141_69_flag_0_multi_326_6397_len_235644_148) | -
Methanesulfonate transport via ABC system | ATP [cytosol] + H2O [cytosol] + Methanesulfonate [extracellular space] -> ADP [cytosol] + H+ [cytosol] + Methanesulfonate [cytosol] + Phosphate [cytosol] | several | - | k141_37_flag_0_multi_311_3333_len_968611_373 and k141_69_flag_0_multi_326_6397_len_235644_113 | -
Nickel transport via ABC system | ATP [cytosol] + H2O [cytosol] + Nickel [extracellular space] -> ADP [cytosol] + H+ [cytosol] + Nickel [cytosol] + Phosphate [cytosol] | several | 3.6.3.24 | k141_37_flag_0_multi_311_3333_len_968611_440 or k141_77_flag_1_multi_352_9859_len_598219_318 | -
Ornithine transport in via proton symport | H+ [extracellular space] + L Ornithine [extracellular space] -> H+ [cytosol] + L Ornithine [cytosol] | several | - | k141_37_flag_0_multi_311_3333_len_968611_412 | -
Phosphate transport via ABC system | ATP [cytosol] + H2O [cytosol] + Phosphate [extracellular space] -> ADP [cytosol] + H+ [cytosol] + 2 Phosphate [cytosol] | several | 3.6.3.27 | k141_37_flag_0_multi_311_3333_len_968611_485 | -
Phosphate transport in/out via three Na+ symporter | 3 Sodium [extracellular space] + Phosphate [extracellular space] -> 3 Sodium [cytosol] + Phosphate [cytosol] | several | - | k141_73_flag_0_multi_308_3876_len_1381611_600 | -
Putrescine transport via ABC system | ATP [cytosol] + H2O [cytosol] + Putrescine [extracellular space] -> ADP [cytosol] + H+ [cytosol] + Phosphate [cytosol] + Putrescine [cytosol] | several | 3.6.3.31 | k141_73_flag_0_multi_308_3876_len_1381611_227 | -
Agmatine/putrescine antiporter (periplasm) | Agmatine [periplasm] + Putrescine [cytosol] <-> Agmatine [cytosol] + Putrescine [periplasm] | several | - | k141_37_flag_0_multi_311_3333_len_968611_397 | -
Riboflavin transport in via proton symport | H+ [extracellular space] + Riboflavin C17H20N4O6 [extracellular space] -> H+ [cytosol] + Riboflavin C17H20N4O6 [cytosol] | several | - | k141_73_flag_0_multi_308_3876_len_1381611_817 | -
L-Rhamnose transport (transport mechanism unknown - evidence from biolog data) | L-Rhamnose [extracellular space] <-> L-Rhamnose [cytosol] | several | - | - | -
L-rhamnose transport (ATP-dependent) | ATP [cytosol] + H2O [cytosol] + L-Rhamnose [extracellular space] -> ADP [cytosol] + H+ [cytosol] + Phosphate [cytosol] + L-Rhamnose [cytosol] | several | - | k141_77_flag_1_multi_352_9859_len_598219_223 and k141_77_flag_1_multi_352_9859_len_598219_224 | -
Salicin transport via PEP:Pyr PTS | Phosphoenolpyruvate [cytosol] + Salicin [extracellular space] -> Pyruvate [cytosol] + Salicin 6-phosphate [cytosol] | several | - | k141_37_flag_0_multi_311_3333_len_968611_487 and k141_37_flag_0_multi_311_3333_len_968611_488 | -
L serine reversible transport via proton symport | H+ [extracellular space] + L-Serine [extracellular space] -> H+ [cytosol] + L-Serine [cytosol] | several | - | k141_59_flag_0_multi_321_9768_len_331806_183 or k141_59_flag_0_multi_321_9768_len_331806_184 | -
Sulfate transport in via proton symport | H+ [extracellular space] + Sulfate [extracellular space] -> H+ [cytosol] + Sulfate [cytosol] | several | - | k141_37_flag_0_multi_311_3333_len_968611_133 or k141_37_flag_0_multi_311_3333_len_968611_393 | -
Spermidine transport via ABC system | ATP [cytosol] + H2O [cytosol] + Spermidine [extracellular space] -> ADP [cytosol] + H+ [cytosol] + Phosphate [cytosol] + Spermidine [cytosol] | several | 3.6.3.31 | k141_73_flag_0_multi_308_3876_len_1381611_227 | -
Sucrose transport via PEP:Pyr PTS | Phosphoenolpyruvate [cytosol] + Sucrose [extracellular space] -> Pyruvate [cytosol] + Sucrose 6-phosphate [cytosol] | several | - | k141_37_flag_0_multi_311_3333_len_968611_487 and k141_37_flag_0_multi_311_3333_len_968611_488 | -
Sulfoacetate transport via ABC system | ATP [cytosol] + H2O [cytosol] + Sulfoacetate [extracellular space] -> ADP [cytosol] + H+ [cytosol] + Phosphate [cytosol] + Sulfoacetate [cytosol] | several | - | k141_37_flag_0_multi_311_3333_len_968611_373 and k141_69_flag_0_multi_326_6397_len_235644_113 | -
Sulfate transport via ABC system | ATP [cytosol] + H2O [cytosol] + Sulfate [extracellular space] -> ADP [cytosol] + H+ [cytosol] + Phosphate [cytosol] + Sulfate [cytosol] | several | 3.6.3.25 | k141_73_flag_0_multi_308_3876_len_1381611_365 | -
Sulfur diffusion | Sulfur [extracellular space] <-> Sulfur [cytosol] | several | - | none (spontaneous) | -
Tartrate/succinate antiporter | Succinate [cytosol] + L-tartrate [extracellular space] <-> Succinate [extracellular space] + L-tartrate [cytosol] | several | - | - | -
Taurine transport via ABC system | ATP [cytosol] + H2O [cytosol] + Taurine [extracellular space] -> ADP [cytosol] + H+ [cytosol] + Phosphate [cytosol] + Taurine [cytosol] | several | 3.6.3.36 | k141_69_flag_0_multi_326_6397_len_235644_215 or (k141_37_flag_0_multi_311_3333_len_968611_373 and k141_69_flag_0_multi_326_6397_len_235644_113) | -
Thymidine transport in via proton symport | H+ [extracellular space] + Thymidine [extracellular space] -> H+ [cytosol] + Thymidine [cytosol] | several | - | k141_37_flag_0_multi_311_3333_len_968611_914 or k141_77_flag_1_multi_352_9859_len_598219_81 | -
Trehalose transport via PEP:Pyr PTS | Phosphoenolpyruvate [cytosol] + Trehalose [extracellular space] -> Pyruvate [cytosol] + Alpha,alpha'-Trehalose 6-phosphate [cytosol] | several | 2.7.1.69 | k141_37_flag_0_multi_311_3333_len_968611_487 and k141_37_flag_0_multi_311_3333_len_968611_488 | -
L tryptophan reversible transport via proton symport | H+ [extracellular space] + L-Tryptophan [extracellular space] -> H+ [cytosol] + L-Tryptophan [cytosol] | several | - | k141_37_flag_0_multi_311_3333_len_968611_241 | -
Thiosulfate transport via ABC system | ATP [cytosol] + H2O [cytosol] + Thiosulfate [extracellular space] -> ADP [cytosol] + H+ [cytosol] + Phosphate [cytosol] + Thiosulfate [cytosol] | several | 3.6.3.25 | k141_73_flag_0_multi_308_3876_len_1381611_365 | -
Urate permease | H+ [extracellular space] + Urate [extracellular space] -> H+ [cytosol] + Urate [cytosol] | several | - | k141_37_flag_0_multi_311_3333_len_968611_105 or k141_73_flag_0_multi_308_3876_len_1381611_911 | -
Uracil transport in via proton symport | H+ [extracellular space] + Uracil [extracellular space] -> H+ [cytosol] + Uracil [cytosol] | several | - | k141_37_flag_0_multi_311_3333_len_968611_618 or k141_72_flag_0_multi_331_1835_len_89518_24 | -
L-valine transport via ABC system | ATP [cytosol] + H2O [cytosol] + L-Valine [extracellular space] -> ADP [cytosol] + H+ [cytosol] + Phosphate [cytosol] + L-Valine [cytosol] | several | - | k141_73_flag_0_multi_308_3876_len_1381611_496 and k141_73_flag_0_multi_308_3876_len_1381611_498 and k141_73_flag_0_multi_308_3876_len_1381611_499 and k141_73_flag_0_multi_308_3876_len_1381611_500 and k141_73_flag_0_multi_308_3876_len_1381611_501 | -
L valine reversible transport via proton symport | H+ [extracellular space] + L-Valine [extracellular space] -> H+ [cytosol] + L-Valine [cytosol] | several | - | k141_59_flag_0_multi_321_9768_len_331806_21 or k141_69_flag_0_multi_326_6397_len_235644_181 | -
Xanthine transport in via proton symport | H+ [extracellular space] + Xanthine [extracellular space] -> H+ [cytosol] + Xanthine [cytosol] | several | - | k141_73_flag_0_multi_308_3876_len_1381611_911 | -
D-xylose transport via ABC system | ATP [cytosol] + H2O [cytosol] + D-Xylose [extracellular space] -> ADP [cytosol] + H+ [cytosol] + Phosphate [cytosol] + D-Xylose [cytosol] | several | - | k141_59_flag_0_multi_321_9768_len_331806_25 or (k141_37_flag_0_multi_311_3333_len_968611_441 and k141_77_flag_1_multi_352_9859_len_598219_223 and k141_77_flag_1_multi_352_9859_len_598219_224) | -
D-xylose transport in via proton symport | H+ [extracellular space] + D-Xylose [extracellular space] -> H+ [cytosol] + D-Xylose [cytosol] | several | - | k141_73_flag_0_multi_308_3876_len_1381611_1324 | -
Acetoin transport via ABC system | R Acetoin [extracellular space] + ATP [cytosol] + H2O [cytosol] -> R Acetoin [cytosol] + ADP [cytosol] + H+ [cytosol] + Phosphate [cytosol] | several | - | k141_59_flag_0_multi_321_9768_len_331806_265 and k141_73_flag_0_multi_308_3876_len_1381611_205 | -
Acetoin efflux  via ABC system | R Acetoin [cytosol] + ATP [cytosol] + H2O [cytosol] -> R Acetoin [extracellular space] + ADP [cytosol] + H+ [cytosol] + Phosphate [cytosol] | several | - | k141_59_flag_0_multi_321_9768_len_331806_265 and k141_73_flag_0_multi_308_3876_len_1381611_205 | -
Calcium efflux  via ABC system | ATP [cytosol] + Calcium [cytosol] + H2O [cytosol] -> ADP [cytosol] + Calcium [extracellular space] + H+ [cytosol] + Phosphate [cytosol] | several | 3.6.3.8 | k141_37_flag_0_multi_311_3333_len_968611_629 | -
Citrate transport in via Ca complex | Calcium [extracellular space] + Citrate [extracellular space] + H+ [extracellular space] -> Calcium [cytosol] + Citrate [cytosol] + H+ [cytosol] | several | - | k141_37_flag_0_multi_311_3333_len_968611_136 or k141_73_flag_0_multi_308_3876_len_1381611_138 | -
Calcium transport inout via proton antiporter | Calcium [cytosol] + H+ [extracellular space] -> Calcium [extracellular space] + H+ [cytosol] | several | - | k141_59_flag_0_multi_321_9768_len_331806_116 | -
Citrate transport in via Mg complex | Citrate [extracellular space] + H+ [extracellular space] + Magnesium [extracellular space] -> Citrate [cytosol] + H+ [cytosol] + Magnesium [cytosol] | several | - | k141_37_flag_0_multi_311_3333_len_968611_136 | -
Magnesium transport in/out via permease (no H+) | Magnesium [cytosol] <-> Magnesium [extracellular space] | several | - | k141_37_flag_0_multi_311_3333_len_968611_340 or k141_37_flag_0_multi_311_3333_len_968611_493 | -
Isocitrate transport in via Mg complex | H+ [extracellular space] + Isocitrate [extracellular space] + Magnesium [extracellular space] -> H+ [cytosol] + Isocitrate [cytosol] + Magnesium [cytosol] | several | - | k141_37_flag_0_multi_311_3333_len_968611_136 | -
Citrate transport in via Zn complex | Citrate [extracellular space] + H+ [extracellular space] + Zinc [extracellular space] -> Citrate [cytosol] + H+ [cytosol] + Zinc [cytosol] | several | - | k141_37_flag_0_multi_311_3333_len_968611_136 | -
Zinc transport out via antiport | H+ [extracellular space] + Potassium [extracellular space] + Zinc [cytosol] -> H+ [cytosol] + Potassium [cytosol] + Zinc [extracellular space] | several | - | k141_37_flag_0_multi_311_3333_len_968611_120 | -
Zinc transport via ABC system | ATP [cytosol] + H2O [cytosol] + Zinc [extracellular space] -> ADP [cytosol] + H+ [cytosol] + Phosphate [cytosol] + Zinc [cytosol] | several | 3.6.3.5 | k141_59_flag_0_multi_321_9768_len_331806_160 or k141_77_flag_1_multi_352_9859_len_598219_98 | -
D-ribose transport via ABC system | ATP [cytosol] + H2O [cytosol] + D-Ribose [extracellular space] -> ADP [cytosol] + H+ [cytosol] + Phosphate [cytosol] + D-Ribose [cytosol] | several | 3.6.3.17 | (k141_37_flag_0_multi_311_3333_len_968611_944 and k141_44_flag_0_multi_320_9156_len_91205_3) or (k141_37_flag_0_multi_311_3333_len_968611_943 and k141_37_flag_0_multi_311_3333_len_968611_944 and k141_59_flag_0_multi_321_9768_len_331806_24) or (k141_77_flag_1_multi_352_9859_len_598219_58 and k141_77_flag_1_multi_352_9859_len_598219_59 and k141_77_flag_1_multi_352_9859_len_598219_60 and k141_77_flag_1_multi_352_9859_len_598219_61) | -
D ribose transport out via ABC system | ATP [cytosol] + H2O [cytosol] + D-Ribose [cytosol] -> ADP [cytosol] + H+ [cytosol] + Phosphate [cytosol] + D-Ribose [extracellular space] | several | - | k141_77_flag_1_multi_352_9859_len_598219_58 and k141_77_flag_1_multi_352_9859_len_598219_59 and k141_77_flag_1_multi_352_9859_len_598219_60 and k141_77_flag_1_multi_352_9859_len_598219_61 | -